One subsystem of bin_38 (msysbio/microbetag), a genome-scale metabolic model of an organism or community that the file does not name: 11 reactions and 7 genes.
The model file names no subsystems; reactions are grouped by the subsystem or pathway that their identifiers have in BiGG, VMH, KEGG or MetaCyc, so a group may be only a fragment of its pathway.

reaction | equation | compartment | EC | gene rule | PMID
L-aminoadipate-semialdehyde dehydrogenase (NADH) | L 2 Aminoadipate 6 semialdehyde + H2O + NAD+ -> L 2 Aminoadipate + 2 H+ + NADH | cytosol | 1.2.1.31 | scnpilot_p_inoc_scaffold_211_94931_96463__ | -
2 aminoadipate transaminase | 2 Oxoadipate + L-Glutamate <-> L 2 Aminoadipate + 2-Oxoglutarate | cytosol | 2.6.1.39 | - | -
5-aminopentanoate:2-oxoglutarate aminotransferase | 5-Aminopentanoate + 2-Oxoglutarate <-> L-Glutamate + 5-Oxopentanoate | cytosol | 2.6.1.48 | - | -
Glutarate-semialdehyde:NAD+ oxidoreductase | H2O + NAD+ + 5-Oxopentanoate <-> Glutarate + 2 H+ + NADH | cytosol | 1.2.1.20 | - | -
Glutaryl-CoA synthetase | ATP + CoA + Glutarate -> ADP + Glutaryl-CoA mitochondria + Phosphate | cytosol | 6.2.1.6 | scnpilot_p_inoc_scaffold_38_210205_211080__ | -
Glutaryl CoAdihydrolipoamide S succinyltransferase | S-Glutaryldihydrolipoamide + CoA <-> Dihydrolipoamide + Glutaryl-CoA mitochondria | cytosol | 2.3.1.61 | scnpilot_p_inoc_scaffold_360_21784_22977__ or scnpilot_p_inoc_scaffold_360_23020_25851__ | -
Glutaryl-CoA dehydrogenase (citosol) | FAD + Glutaryl-CoA mitochondria + H+ -> Crotonoyl-CoA + CO2 + FADH2 | cytosol | 1.3.8.6, 1.3.99.7 | scnpilot_p_inoc_scaffold_43_333945_335117__ | -
Lysine racemase | L-Lysine <-> D-Lysine | cytosol | 5.1.1.5, 5.1.1.9 | scnpilot_p_inoc_scaffold_650_47787_49028__ | -
D Amino acid dehydrogenase | FAD + H2O + D-Lysine -> 6-Amino-2-oxohexanoate + FADH2 + Ammonium | cytosol | - | scnpilot_p_inoc_scaffold_160_70099_71367__ | -
D Lysinepyruvate aminotransferase | D-Lysine + Pyruvate <-> 6-Amino-2-oxohexanoate + D-Alanine | cytosol | - | - | -
2 Oxoadipatelipoamde 2 oxidoreductase decarboxylating and acceptor succinylating | 2 Oxoadipate + H+ + Lipoamide -> S-Glutaryldihydrolipoamide + CO2 | cytosol | 1.2.4.2 | scnpilot_p_inoc_scaffold_360_21784_22977__ | -

Genes: scnpilot_p_inoc_scaffold_211_94931_96463__, scnpilot_p_inoc_scaffold_160_70099_71367__, scnpilot_p_inoc_scaffold_38_210205_211080__, scnpilot_p_inoc_scaffold_360_21784_22977__, scnpilot_p_inoc_scaffold_360_23020_25851__, scnpilot_p_inoc_scaffold_43_333945_335117__, scnpilot_p_inoc_scaffold_650_47787_49028__

Subsystem: Lysine metabolism